A KEGG organism pathway
Organism: Streptococcus pneumoniae gamPNI0373 (virulent serotype 1) (Prokaryotes > Bacteria > Bacilli > Streptococcus)
Derived from the reference map by orthology, which does not show that the pathway is active here.

Reaction sequence 1:
1. Acetyl-[acyl-carrier protein] + Malonyl-[acyl-carrier protein] => Acetoacetyl-[acp]. Acetyl-[acyl-carrier protein] + Malonyl-[acyl-carrier protein] <=> Acetoacetyl-[acp] + CO2 + Acyl-carrier protein (R04355, EC 2.3.1.179). Catalysed by 3-oxoacyl-[acyl-carrier-protein] synthase II: fabF (HMPREF1038_00466).
2. Acetoacetyl-[acp] => (3R)-3-Hydroxybutanoyl-[acyl-carrier protein]. (3R)-3-Hydroxybutanoyl-[acyl-carrier protein] + NADP+ <=> Acetoacetyl-[acp] + NADPH + H+ (R04533, EC 1.1.1.100). Catalysed by 3-oxoacyl-[acyl-carrier protein] reductase: HMPREF1038_00465, HMPREF1038_00803.
3. (3R)-3-Hydroxybutanoyl-[acyl-carrier protein] => But-2-enoyl-[acyl-carrier protein]. (3R)-3-Hydroxybutanoyl-[acyl-carrier protein] <=> But-2-enoyl-[acyl-carrier protein] + H2O (R04428, EC 4.2.1.59). Catalysed by 3-hydroxyacyl-[acyl-carrier-protein] dehydratase: fabZ (HMPREF1038_00468).
4. But-2-enoyl-[acyl-carrier protein] => Butyryl-[acp]. Butyryl-[acp] + NAD+ <=> But-2-enoyl-[acyl-carrier protein] + NADH + H+ (R04429, EC 1.3.1.9). Catalysed by enoyl-[acyl-carrier protein] reductase II: fabK (HMPREF1038_00463).
5. Butyryl-[acp] + Malonyl-[acyl-carrier protein] => 3-Oxohexanoyl-[acp]. Butyryl-[acp] + Malonyl-[acyl-carrier protein] <=> 3-Oxohexanoyl-[acp] + CO2 + Acyl-carrier protein (R04952, EC 2.3.1.179). Catalysed by 3-oxoacyl-[acyl-carrier-protein] synthase II: fabF.
6. 3-Oxohexanoyl-[acp] => (3R)-3-Hydroxyhexanoyl-[acyl-carrier protein]. (3R)-3-Hydroxyhexanoyl-[acyl-carrier protein] + NADP+ <=> 3-Oxohexanoyl-[acp] + NADPH + H+ (R04953, EC 1.1.1.100). Catalysed by 3-oxoacyl-[acyl-carrier protein] reductase: HMPREF1038_00465, HMPREF1038_00803.
7. (3R)-3-Hydroxyhexanoyl-[acyl-carrier protein] => trans-Hex-2-enoyl-[acp]. (3R)-3-Hydroxyhexanoyl-[acyl-carrier protein] <=> trans-Hex-2-enoyl-[acp] + H2O (R04954, EC 4.2.1.59). Catalysed by 3-hydroxyacyl-[acyl-carrier-protein] dehydratase: fabZ.
8. trans-Hex-2-enoyl-[acp] => Hexanoyl-[acp]. Hexanoyl-[acp] + NAD+ <=> trans-Hex-2-enoyl-[acp] + NADH + H+ (R04955, EC 1.3.1.9). Catalysed by enoyl-[acyl-carrier protein] reductase II: fabK.
9. Hexanoyl-[acp] + Malonyl-[acyl-carrier protein] => 3-Oxooctanoyl-[acp]. Hexanoyl-[acp] + Malonyl-[acyl-carrier protein] <=> 3-Oxooctanoyl-[acp] + CO2 + Acyl-carrier protein (R04957, EC 2.3.1.179). Catalysed by 3-oxoacyl-[acyl-carrier-protein] synthase II: fabF.
10. 3-Oxooctanoyl-[acp] => (3R)-3-Hydroxyoctanoyl-[acyl-carrier protein]. (3R)-3-Hydroxyoctanoyl-[acyl-carrier protein] + NADP+ <=> 3-Oxooctanoyl-[acp] + NADPH + H+ (R04536, EC 1.1.1.100). Catalysed by 3-oxoacyl-[acyl-carrier protein] reductase: HMPREF1038_00465, HMPREF1038_00803.
11. (3R)-3-Hydroxyoctanoyl-[acyl-carrier protein] => trans-Oct-2-enoyl-[acp]. (3R)-3-Hydroxyoctanoyl-[acyl-carrier protein] <=> trans-Oct-2-enoyl-[acp] + H2O (R04537, EC 4.2.1.59). Catalysed by 3-hydroxyacyl-[acyl-carrier-protein] dehydratase: fabZ.
12. trans-Oct-2-enoyl-[acp] => Octanoyl-[acp]. Octanoyl-[acp] + NAD+ <=> trans-Oct-2-enoyl-[acp] + NADH + H+ (R04958, EC 1.3.1.9). Catalysed by enoyl-[acyl-carrier protein] reductase II: fabK.
13. Octanoyl-[acp] + Malonyl-[acyl-carrier protein] => 3-Oxodecanoyl-[acp]. Octanoyl-[acp] + Malonyl-[acyl-carrier protein] <=> 3-Oxodecanoyl-[acp] + CO2 + Acyl-carrier protein (R04960, EC 2.3.1.179). Catalysed by 3-oxoacyl-[acyl-carrier-protein] synthase II: fabF.
14. 3-Oxodecanoyl-[acp] => (3R)-3-Hydroxydecanoyl-[acyl-carrier protein]. (3R)-3-Hydroxydecanoyl-[acyl-carrier protein] + NADP+ <=> 3-Oxodecanoyl-[acp] + NADPH (R04534, EC 1.1.1.100). Catalysed by 3-oxoacyl-[acyl-carrier protein] reductase: HMPREF1038_00465, HMPREF1038_00803.
15. (3R)-3-Hydroxydecanoyl-[acyl-carrier protein] => trans-Dec-2-enoyl-[acp]. (3R)-3-Hydroxydecanoyl-[acyl-carrier protein] <=> trans-Dec-2-enoyl-[acp] + H2O (R04535, EC 4.2.1.59). Catalysed by 3-hydroxyacyl-[acyl-carrier-protein] dehydratase: fabZ.
16. trans-Dec-2-enoyl-[acp] => Decanoyl-[acp]. Decanoyl-[acp] + NAD+ <=> trans-Dec-2-enoyl-[acp] + NADH + H+ (R04961, EC 1.3.1.9). Catalysed by enoyl-[acyl-carrier protein] reductase II: fabK.
17. Decanoyl-[acp] + Malonyl-[acyl-carrier protein] => 3-Oxododecanoyl-[acp]. Decanoyl-[acp] + Malonyl-[acyl-carrier protein] <=> 3-Oxododecanoyl-[acp] + CO2 + Acyl-carrier protein (R04963, EC 2.3.1.179). Catalysed by 3-oxoacyl-[acyl-carrier-protein] synthase II: fabF.
18. 3-Oxododecanoyl-[acp] => (3R)-3-Hydroxydodecanoyl-[acyl-carrier protein]. (3R)-3-Hydroxydodecanoyl-[acyl-carrier protein] + NADP+ <=> 3-Oxododecanoyl-[acp] + NADPH + H+ (R04964, EC 1.1.1.100). Catalysed by 3-oxoacyl-[acyl-carrier protein] reductase: HMPREF1038_00465, HMPREF1038_00803.
19. (3R)-3-Hydroxydodecanoyl-[acyl-carrier protein] => trans-Dodec-2-enoyl-[acp]. (3R)-3-Hydroxydodecanoyl-[acyl-carrier protein] <=> trans-Dodec-2-enoyl-[acp] + H2O (R04965, EC 4.2.1.59). Catalysed by 3-hydroxyacyl-[acyl-carrier-protein] dehydratase: fabZ.
20. trans-Dodec-2-enoyl-[acp] => Dodecanoyl-[acyl-carrier protein]. Dodecanoyl-[acyl-carrier protein] + NAD+ <=> trans-Dodec-2-enoyl-[acp] + NADH + H+ (R04724, EC 1.3.1.9). Catalysed by enoyl-[acyl-carrier protein] reductase II: fabK.
21. Dodecanoyl-[acyl-carrier protein] + Malonyl-[acyl-carrier protein] => 3-Oxotetradecanoyl-[acp]. Dodecanoyl-[acyl-carrier protein] + Malonyl-[acyl-carrier protein] <=> 3-Oxotetradecanoyl-[acp] + CO2 + Acyl-carrier protein (R04726, EC 2.3.1.179). Catalysed by 3-oxoacyl-[acyl-carrier-protein] synthase II: fabF.
22. 3-Oxotetradecanoyl-[acp] => (3R)-3-Hydroxytetradecanoyl-[acyl-carrier protein]. (3R)-3-Hydroxytetradecanoyl-[acyl-carrier protein] + NADP+ <=> 3-Oxotetradecanoyl-[acp] + NADPH + H+ (R04566, EC 1.1.1.100). Catalysed by 3-oxoacyl-[acyl-carrier protein] reductase: HMPREF1038_00465, HMPREF1038_00803.
23. (3R)-3-Hydroxytetradecanoyl-[acyl-carrier protein] => trans-Tetradec-2-enoyl-[acp]. (3R)-3-Hydroxytetradecanoyl-[acyl-carrier protein] <=> trans-Tetradec-2-enoyl-[acp] + H2O (R04568, EC 4.2.1.59). Catalysed by 3-hydroxyacyl-[acyl-carrier-protein] dehydratase: fabZ.
24. trans-Tetradec-2-enoyl-[acp] => Tetradecanoyl-[acp]. Tetradecanoyl-[acp] + NAD+ <=> trans-Tetradec-2-enoyl-[acp] + NADH + H+ (R04966, EC 1.3.1.9). Catalysed by enoyl-[acyl-carrier protein] reductase II: fabK.
25. Tetradecanoyl-[acp] + Malonyl-[acyl-carrier protein] => 3-Oxohexadecanoyl-[acp]. Tetradecanoyl-[acp] + Malonyl-[acyl-carrier protein] <=> 3-Oxohexadecanoyl-[acp] + CO2 + Acyl-carrier protein (R04968, EC 2.3.1.179). Catalysed by 3-oxoacyl-[acyl-carrier-protein] synthase II: fabF.
26. 3-Oxohexadecanoyl-[acp] => (3R)-3-Hydroxypalmitoyl-[acyl-carrier protein]. (3R)-3-Hydroxypalmitoyl-[acyl-carrier protein] + NADP+ <=> 3-Oxohexadecanoyl-[acp] + NADPH + H+ (R04543, EC 1.1.1.100). Catalysed by 3-oxoacyl-[acyl-carrier protein] reductase: HMPREF1038_00465, HMPREF1038_00803.
27. (3R)-3-Hydroxypalmitoyl-[acyl-carrier protein] => trans-Hexadec-2-enoyl-[acp]. (3R)-3-Hydroxypalmitoyl-[acyl-carrier protein] <=> trans-Hexadec-2-enoyl-[acp] + H2O (R04544, EC 4.2.1.59). Catalysed by 3-hydroxyacyl-[acyl-carrier-protein] dehydratase: fabZ.
28. trans-Hexadec-2-enoyl-[acp] => Hexadecanoyl-[acp]. Hexadecanoyl-[acp] + NAD+ <=> trans-Hexadec-2-enoyl-[acp] + NADH + H+ (R04969, EC 1.3.1.9). Catalysed by enoyl-[acyl-carrier protein] reductase II: fabK.

Reaction sequence 2 (genes listed for only part of it):
1. Acetyl-CoA => Malonyl-CoA. ATP + Acetyl-CoA + HCO3- <=> ADP + Orthophosphate + Malonyl-CoA (R00742, EC 6.4.1.2). Catalysed by acetyl-CoA carboxylase, biotin carboxylase subunit: accC (HMPREF1038_00469); acetyl-CoA carboxylase carboxyl transferase subunit alpha: accA (HMPREF1038_00471); acetyl-CoA carboxylase carboxyl transferase subunit beta: accD (HMPREF1038_00470); acetyl-CoA carboxylase biotin carboxyl carrier protein: accB (HMPREF1038_00467).
2. Malonyl-CoA => Malonyl-[acyl-carrier protein]. Malonyl-CoA + Acyl-carrier protein <=> CoA + Malonyl-[acyl-carrier protein] (R01626, EC 2.3.1.39). Catalysed by [acyl-carrier-protein] S-malonyltransferase: fabD (HMPREF1038_00464).
3. From the substrate of step 1: Acetyl-CoA => Acetyl-[acyl-carrier protein]. Reaction R01624. No gene is listed for this step.
4. Acetyl-[acyl-carrier protein] + Malonyl-[acyl-carrier protein] => Acetoacetyl-[acp]. Reaction R04355 (fabF), as in step 1 of reaction sequence 1.
Alternative to steps 3-4: Acetyl-CoA + Malonyl-[acyl-carrier protein] => Acetoacetyl-[acp]. Acetyl-CoA + Malonyl-[acyl-carrier protein] <=> Acetoacetyl-[acp] + CoA + CO2 (R10707, EC 2.3.1.180). Catalysed by 3-oxoacyl-[acyl-carrier-protein] synthase III: fabH (HMPREF1038_00461).

Further reactions:
Hexadecanoyl-[acp] => 3-Oxostearoyl-[acp]. Hexadecanoyl-[acp] + Malonyl-[acyl-carrier protein] <=> 3-Oxostearoyl-[acp] + Acyl-carrier protein + CO2 (R07762, EC 2.3.1.179). Catalysed by 3-oxoacyl-[acyl-carrier-protein] synthase II: fabF.
3-Oxostearoyl-[acp] => (3R)-3-Hydroxyoctadecanoyl-[acyl-carrier protein]. 3-Oxostearoyl-[acp] + NADPH + H+ <=> (3R)-3-Hydroxyoctadecanoyl-[acyl-carrier protein] + NADP+ (R07763, EC 1.1.1.100). Catalysed by 3-oxoacyl-[acyl-carrier protein] reductase: HMPREF1038_00465, HMPREF1038_00803.
(3R)-3-Hydroxyoctadecanoyl-[acyl-carrier protein] => (2E)-Octadecenoyl-[acp]. (3R)-3-Hydroxyoctadecanoyl-[acyl-carrier protein] <=> (2E)-Octadecenoyl-[acp] + H2O (R07764, EC 2.3.1.-, 4.2.1.-). Catalysed by 3-hydroxyacyl-[acyl-carrier-protein] dehydratase: fabZ.
(2E)-Octadecenoyl-[acp] => Octadecanoyl-[acyl-carrier protein]. (2E)-Octadecenoyl-[acp] + NADH + H+ <=> Octadecanoyl-[acyl-carrier protein] + NAD+ (R07765, EC 1.3.1.9). Catalysed by enoyl-[acyl-carrier protein] reductase II: fabK.

This pathway is Fatty acid metabolism - Streptococcus pneumoniae gamPNI0373 (virulent serotype 1).
KEGG pathway spng01212
Class: Pathway map

Modules complete in this genome:
Fatty acid biosynthesis, initiation (M00082)
Fatty acid biosynthesis, elongation (M00083)
